filtered-Reactions.tbl (DriesClose/Validation-PaRMMoSaHN): pyruvate fermentation to butanol II (engineered)
Organism: an organism or community that the file does not name
4 reactions and 3 genes.

1. Acetyl-CoA:acetyl-CoA C-acetyltransferase (rxn00178_c0), EC 2.3.1.16, 2.3.1.9
   2 Acetyl-CoA <=> CoA + Acetoacetyl-CoA  (cytosol)
   Genes: KDHFCO_04870 or KDHFCO_10185
   KEGG R00238; MetaNetX MNXR95194

2. butanal:NAD+ oxidoreductase (CoA-acylating) (rxn00869_c0), EC 1.2.1.57
   NAD + CoA + Butanal <=> H+ + NADH + Butyryl-CoA  (cytosol)
   Genes: KDHFCO_12640
   KEGG R01172; MetaNetX MNXR96320

3. butanal:NADP+ oxidoreductase (CoA-acylating) (rxn00870_c0), EC 1.2.1.57
   NADP + CoA + Butanal <=> H+ + NADPH + Butyryl-CoA  (cytosol)
   Genes: KDHFCO_12640
   KEGG R01173; MetaNetX MNXR106851

4. butanoyl-CoA:acetyl-CoA C-butanoyltransferase (rxn00874_c0), EC 2.3.1.9, 2.3.1.16
   Acetyl-CoA + Butyryl-CoA <=> CoA + 3-Oxohexanoyl-CoA  (cytosol)
   Genes: KDHFCO_04870 or KDHFCO_10185
   KEGG R01177; MetaNetX MNXR95196